Roseibacterium-elongatum (paromita98/RECONSTRUCTION-OF-GENOME-SCALE-METABOLIC-MODEL): cyanide detoxification I
Organism: Roseicyclus elongatus
3 reactions.

- HCN + Cysteine <-> H+ + H2S + L-3-Cyanoalanine in the cytosol. Cysteine hydrogen-sulfide-lyase (adding HCN) (EC 4.4.1.9), no gene assigned. KEGG R02846, R03524; MetaNetX MNXR107771.
- L-Cysteine + HCN -> H+ + H2S + L-3-Cyanoalanine in the cytosol. L-cysteine hydrogen-sulfide-lyase (adding HCN) (EC 4.4.1.9), no gene assigned. KEGG R02846, R03524; MetaNetX MNXR107771.
- HCN + D-Cysteine -> H+ + H2S + L-3-Cyanoalanine in the cytosol. Cysteine hydrogen-sulfide-lyase (adding HCN) (EC 4.4.1.9), no gene assigned.